One subsystem of SRR9222417.asm1 (Gibbons-Lab/2021_microbiome_course_data), a genome-scale metabolic model of an organism or community that the file does not name: 3 reactions and 3 genes.
The model file names no subsystems; reactions are grouped by the subsystem or pathway that their identifiers have in BiGG, VMH, KEGG or MetaCyc, so a group may be only a fragment of its pathway.

reaction | equation | compartment | EC | gene rule | PMID
Salicin 6-phosphate glucohydrolase | H2O + Salicin 6-phosphate <-> 2-(Hydroxymethyl)phenol + Beta D glucose 6 phosphate | cytosol | - | k141_75_165 | -
Glyceraldehyde-3-phosphate dehydrogenase | Glyceraldehyde 3-phosphate + NAD+ + Phosphate -> 3-Phospho-D-glyceroyl phosphate + NADH + H+ | cytosol | - | k141_91_86 | -
Phosphofructokinase (s7p) | ATP + Sedoheptulose 7-phosphate -> ADP + Sedoheptulose 1,7-bisphosphate + H+ | cytosol | - | k141_12_11 | -

Genes: k141_75_165, k141_91_86, k141_12_11

Subsystem: Energy Production and Conversion